A KEGG organism pathway
Organism: Bacillus cereus FT9 (Prokaryotes > Bacteria > Bacilli > Bacillus)
Projected from a reference pathway through KEGG orthologs, so not all of it need apply to this organism.

Reactions:
UDP-N-acetyl-alpha-D-glucosamine => UDP-2-acetamido-4-dehydro-2,6-dideoxyglucose. UDP-N-acetyl-alpha-D-glucosamine <=> UDP-2-acetamido-4-dehydro-2,6-dideoxyglucose + H2O (R10266, EC 4.2.1.135). Catalysed by UDP-N-acetylglucosamine 4,6-dehydratase: BcrFT9_04224.
UDP-glucose => UDP-glucuronate. UDP-glucose + H2O + 2 NAD+ <=> UDP-glucuronate + 2 NADH + 2 H+ (R00286, EC 1.1.1.22). Catalysed by UDPglucose 6-dehydrogenase: BcrFT9_04214, BcrFT9_04159.
CDP-glucose => CDP-4-dehydro-6-deoxy-D-glucose. CDP-glucose <=> CDP-4-dehydro-6-deoxy-D-glucose + H2O (R02426, EC 4.2.1.45). Catalysed by CDP-glucose 4,6-dehydratase: BcrFT9_02590.
UDP-N-acetyl-alpha-D-glucosamine => UDP-N-acetyl-2-amino-2-deoxy-D-glucuronate. UDP-N-acetyl-alpha-D-glucosamine + 2 NAD+ + H2O <=> UDP-N-acetyl-2-amino-2-deoxy-D-glucuronate + 2 NADH + 2 H+ (R00421, EC 1.1.1.136). Catalysed by UDP-N-acetyl-D-glucosamine dehydrogenase: BcrFT9_00466.
dTDP-4-oxo-6-deoxy-D-glucose <=> dTDP-4-dehydro-beta-L-rhamnose (R06514, EC 5.1.3.13). Catalysed by dTDP-4-dehydrorhamnose 3,5-epimerase: BcrFT9_01044.
D-Glucose 1-phosphate <=> UDP-glucose. UTP + D-Glucose 1-phosphate <=> Diphosphate + UDP-glucose (R00289, EC 2.7.7.9). Catalysed by UTP--glucose-1-phosphate uridylyltransferase: BcrFT9_04225, BcrFT9_03927.
N-Acetyl-alpha-D-glucosamine 1-phosphate => UDP-N-acetyl-alpha-D-glucosamine. UTP + N-Acetyl-alpha-D-glucosamine 1-phosphate <=> Diphosphate + UDP-N-acetyl-alpha-D-glucosamine (R00416, EC 2.7.7.23). Catalysed by bifunctional UDP-N-acetylglucosamine pyrophosphorylase / glucosamine-1-phosphate N-acetyltransferase: BcrFT9_00052.

Other genes on the map:
BcrFT9_04380: UDP-glucose 4-epimerase [K01784; EC 5.1.3.2]
BcrFT9_04210: UDP-glucose 4-epimerase [K01784; EC 5.1.3.2]
BcrFT9_04211: UDP-glucose 4-epimerase [K01784; EC 5.1.3.2]
BcrFT9_04213: NAD dependent epimerase/dehydratase family protein [K08679; EC 5.1.3.6]

Name of this pathway: O-Antigen nucleotide sugar biosynthesis - Bacillus cereus FT9
KEGG pathway bcef00541
Class: Metabolism > Glycan biosynthesis and metabolism
